One subsystem of MCF7_Zielinski_2017_core_trimmed (MathCancer/PhysiCell), a genome-scale metabolic model of Homo sapiens: 11 reactions.
The model file names no subsystems; reactions are grouped by the subsystem or pathway that their identifiers have in BiGG, VMH, KEGG or MetaCyc, so a group may be only a fragment of its pathway.

1. CO2 endoplasmic reticular transport via diffusion
   CO2 [cytosol] ⇌ CO2 [endoplasmic reticulum]

2. COA transporter, endoplasmic reticulum
   CoA [cytosol] ⇌ CoA [endoplasmic reticulum]

3. FADH2 transporter, endoplasmic reticulum
   FADH2 [cytosol] → FADH2 [endoplasmic reticulum]

4. FAD transporter, endoplasmic reticulum
   FAD [endoplasmic reticulum] → FAD [cytosol]

5. FOR transporter, endoplasmic reticulum
   Formate [cytosol] ⇌ Formate [endoplasmic reticulum]

6. H2O endoplasmic reticulum transport
   H2O [cytosol] ⇌ H2O [endoplasmic reticulum]

7. H transporter, endoplasmic reticulum
   H+ [cytosol] ⇌ H+ [endoplasmic reticulum]

8. NADPH transporter, endoplasmic reticulum
   NADPH [cytosol] → NADPH [endoplasmic reticulum]

9. NADP transporter, endoplasmic reticulum
   NADP+ [endoplasmic reticulum] → NADP+ [cytosol]

10. O2  transport, endoplasmic reticulum
   O2 [cytosol] ⇌ O2 [endoplasmic reticulum]

11. Diphosphate transporter, endoplasmic reticulum
   Diphosphate [cytosol] ⇌ Diphosphate [endoplasmic reticulum]

Subsystem: Transport, Endoplasmic Reticular